Gut microbiome atlas model msp_0950c: Cysteine and methionine metabolism
Organism: Sanguibacteroides justesenii == Gabonibacter massiliensis (metagenomic species pangenome msp_0950c)
11 reactions.
The model file names no subsystems; reactions are grouped by the subsystem or pathway that their identifiers have in BiGG, VMH, KEGG or MetaCyc, so a group may be only a fragment of its pathway.

1. serine O-acetyltransferase, EC 2.3.1.30
   Acetyl-CoA + L-Serine => CoA + O-Acetyl-L-serine  (cytosol)

2. L-Serine hydro-lyase (deaminating), EC 4.3.1.17
   L-Serine <=> H2O + Dehydroalanine  (cytosol)

3. L-Cysteine:oxygen oxidoreductase, EC 1.13.11.20
   O2 + L-Cysteine => H+ + 3-Sulfinoalanine  (cytosol)

4. 5-Methyltetrahydrofolate:L-homocysteine S-methyltransferase, EC 2.1.1.13, 2.1.1.14
   5-Methyltetrahydrofolate + Homocysteine => L-Methionine + Tetrahydrofolate  (cytosol)

5. ATP:L-methione S-adenosyltransferase, EC 2.5.1.6
   H2O + ATP + L-Methionine <=> Phosphate + PPi + S-Adenosyl-L-methionine  (cytosol)

6. S-Adenosyl-L-methionine:DNA (cytosine-5-)-methyltransferase, EC 2.1.1.37
   S-Adenosyl-L-methionine + DNA cytosine => S-Adenosyl-homocysteine + H+ + DNA 5-methylcytosine  (cytosol)

7. S-Adenosyl-L-homocysteine homocysteinylribohydrolase, EC 3.2.2.9
   H2O + S-Adenosyl-homocysteine <=> Adenine + S-Ribosylhomocysteine  (cytosol)

8. L-cysteate bisulfite-lyase (deaminating), EC 4.4.1.25
   H2O + L-Cysteate => NH3 + Pyruvate + Sulfite  (cytosol)

9. L-Cysteine:2-oxoglutarate aminotransferase, EC 2.6.1.3, 2.6.1.1
   2-Oxoglutarate + L-Cysteine <=> L-Glutamate + Mercaptopyruvate  (cytosol)

10. L-Cysteate:2-oxoglutarate aminotransferase, EC 2.6.1.1
   2-Oxoglutarate + L-Cysteate <=> L-Glutamate + 3-Sulfopyruvate  (cytosol)

11. 3-Sulfino-L-alanine:2-oxoglutarate aminotransferase, EC 2.6.1.1
   L-Glutamate + 3-Sulfinopyruvate => 2-Oxoglutarate + 3-Sulfinoalanine  (cytosol)